One subsystem of Fusarium_vanettenii_77-13-4_GCF_000151355.1-O--120.1550486941573 (zoey-rw/soil_microbe_GEMs), a genome-scale metabolic model of Fusarium vanettenii: 3 reactions and 1 gene.
The model file names no subsystems; reactions are grouped by the subsystem or pathway that their identifiers have in BiGG, VMH, KEGG or MetaCyc, so a group may be only a fragment of its pathway.

- 2-oxoglutarate + 3-hydroxy-L-kynurenine ⇌ 4-(2-amino-3-hydroxyphenyl)-2,4-dioxobutanoate + L-glutamate in the cytosol. 3-Hydroxy-L-kynurenine:2-oxoglutarate aminotransferase (2.6.1.7), encoded by XP_003049836.1.
- L-kynurenine + 2-oxoglutarate → 4-(2-aminophenyl)-2,4-dioxobutanoate + L-glutamate in the cytosol. L-Kynurenine:2-oxoglutarate aminotransferase (2.6.1.7), encoded by XP_003049836.1.
- H+ + 3-(indol-3-yl)pyruvate → CO2 + indol-3-ylacetaldehyde in the cytosol. 3-(indol-3-yl)pyruvate carboxy-lyase [(2-indol-3-yl)acetaldehyde-forming] (4.1.1.43|4.1.1.74), no gene assigned.

Subsystem: Tryptophan metabolism